Tetrahydrobiopterin metabolism in Salmonella enterica subsp enterica serovar Agona str 53 F 08
Subsystem of AGORA2 Salmonella enterica subsp enterica serovar Agona str 53 F 08, a genome-scale metabolic model of Salmonella enterica subsp enterica serovar Agona str 53 F 08, version 2.01. It holds 3 reactions and 2 genes.

1. 6, 7-Dihydropteridine Reductase (DHPR), EC 1.5.1.34
   6,7-dihydrobiopterin + H+ + NADH → NAD+ + 5,6,7,8-tetrahydrobiopterin  (cytosol)
   Genes: SA53_RS08745

2. GTP Cyclohydrolase I (GTPCI), EC 3.5.4.16
   GTP + H2O → 7,8-dihydroneopterin 3-triphosphate(4-) + Formate + H+  (cytosol)
   Genes: 1265676.3.3068_1.peg

3. NADPH:6, 7-Dihydropteridine Oxidoreductase Ec:1.5.1.34 (r0398)
   6,7-dihydrobiopterin + H+ + NADPH → NADP+ + 5,6,7,8-tetrahydrobiopterin  (cytosol)
   Genes: SA53_RS08745